AGORA2 Cutibacterium acnes HL050PA3: Inositol phosphate metabolism
Organism: Cutibacterium acnes HL050PA3
9 reactions and 14 genes.

1. inositol 2 dehydrogenase (INS2D), EC 1.1.1.18
   myo-inositol + NAD+ -> 2-Inosose + H+ + NADH  (cytosol)
   Genes: (HMPREF9600_RS08545 or WP_002516633.1 or HMPREF9600_RS08525) or WP_002516663.1

2. 2-Inosose dehydratase (2INSD), EC 4.2.1.44
   2-Inosose -> D-2,3-Diketo 4-deoxy-epi-inositol + H2O  (cytosol)
   Genes: HMPREF9600_RS08530 or WP_002516737.1

3. D-2,3-Diketo 4-deoxy-epi-inositol dehydratase (DKDID), EC 3.7.1
   D-2,3-Diketo 4-deoxy-epi-inositol + H2O -> 2-deoxy-5-keto-D-gluconic acid + H+  (cytosol)
   Genes: HMPREF9600_RS08575

4. 5-deoxy-glucuronate isomerase (EC 5.3.1.-) (5DGCLURI), EC 5.3.1.30
   5-Deoxy glucuronic acid <-> 2-deoxy-5-keto-D-gluconic acid  (cytosol)
   Genes: WP_002529380.1 or HMPREF9600_RS08580

5. 2-Deoxy-5-Keto-D-gluconate kinase (D5KGK), EC 2.7.1.92
   ATP + 2-deoxy-5-keto-D-gluconic acid -> ADP + 6-phosphonato-5-dehydro-2-deoxy-D-gluconate(3-) + H+  (cytosol)
   Genes: HMPREF9600_RS08590 and (HMPREF9600_RS08580 or WP_002529380.1)

6. 2-Deoxy-5-keto-D-gluconate 6-phosphate aldolase (D5KGPA), EC 4.1.2.29
   6-phosphonato-5-dehydro-2-deoxy-D-gluconate(3-) -> Dihydroxyacetone phosphate + 3-oxopropanoate  (cytosol)
   Genes: HMPREF9600_RS08585

7. D-2,3-Dikety 4-deoxy-epi-inisitol dehydratase (DKDID2), EC 3.7.1.22
   D-2,3-Diketo 4-deoxy-epi-inositol + H2O -> 5-Deoxy glucuronic acid + H+  (cytosol)
   Genes: HMPREF9600_RS08575 or HMPREF9600_RS08755

8. myo-Inositol-hexakisphosphate 6-phosphohydrolase (MINOHPPH)
   H2O + myo-inositol hexakisphosphate(12-) <-> myo-inositol 1,3,4,5,6-pentakisphosphate(10-) + phosphate  (cytosol)
   Genes: HMPREF9600_RS06895

9. ATP:1-phosphatidyl-1D-myo-inositol-4-phosphate 5-phosphotransferase (PMIPPT)
   ATP + 1-phosphatidyl-1D-myo-inositol 4-phosphate(3-) <-> ADP + H+ + phosphatidylinositol 4,5-bisphosphate  (cytosol)
   Genes: WP_002516811.1

Genes: HMPREF9600_RS08530, WP_002516737.1, WP_002529380.1, HMPREF9600_RS08580, HMPREF9600_RS08590, HMPREF9600_RS08585, HMPREF9600_RS08575, HMPREF9600_RS08755, HMPREF9600_RS08545, WP_002516633.1, HMPREF9600_RS08525, WP_002516663.1, HMPREF9600_RS06895, WP_002516811.1